Folate transport and metabolism - Vibrio cholerae O1 MJ-1236
KEGG pathway vcj04981
Organism: Vibrio cholerae O1 MJ-1236 (Prokaryotes > Bacteria > other Gammaproteobacteria > Vibrio)
The steps and any description are KEGG's general ones. This genome's genes are matched to them by orthology.
Class: Organismal Systems > Digestive system

## Genes
VCD_001877: 5-formyltetrahydrofolate cyclo-ligase [K01934; EC 6.3.3.2]
VCD_001166: dihydrofolate reductase [K00287; EC 1.5.1.3]
VCD_000996: serine hydroxymethyltransferase [K00600; EC 2.1.2.1]
VCD_003394: serine hydroxymethyltransferase [K00600; EC 2.1.2.1]
VCD_003646: thymidylate synthase [K00560; EC 2.1.1.45]
VCD_001233: 5-methyltetrahydrofolate--homocysteine methyltransferase [K00548; EC 2.1.1.13]
